Generated by homology with MetaCyc database (JunGeng/Microbiota-D3), a genome-scale metabolic model of Streptococcus gallolyticus subsp. gallolyticus DSM 16831: subsystems with one or two reactions (part 4 of 4)

1. 2-aminoadipatee:2-oxoglutarate aminotransferase;2-aminoadipate-2-oxoglutarate aminotransferase;L-2-aminoadipate aminotransferase;alpha-aminoadipate aminotransferase, EC 2.6.1.39
   2-oxoglutarate + L-2-aminoadipate ⇌ 2-oxoadipate + L-glutamate  (system)
   Genes: WP_077498006.1
Subsystem: L-lysine degradation II (L-pipecolate pathway)

1. 2-aminoadipatee:2-oxoglutarate aminotransferase;2-aminoadipate-2-oxoglutarate aminotransferase;L-2-aminoadipate aminotransferase;alpha-aminoadipate aminotransferase, EC 2.6.1.39
   2-oxoglutarate + L-2-aminoadipate ⇌ 2-oxoadipate + L-glutamate  (system)
   Genes: WP_077498006.1
Subsystem: L-lysine degradation V

1. 2-aminoadipatee:2-oxoglutarate aminotransferase;2-aminoadipate-2-oxoglutarate aminotransferase;L-2-aminoadipate aminotransferase;alpha-aminoadipate aminotransferase, EC 2.6.1.39
   2-oxoglutarate + L-2-aminoadipate ⇌ 2-oxoadipate + L-glutamate  (system)
   Genes: WP_077498006.1
Subsystem: L-lysine degradation XI (mammalian)

1. 1-phosphofructokinase, EC 2.7.1.56
   ATP + beta-D-fructofuranose 1-phosphate → ADP + beta-D-fructose 1,6-bisphosphate + H+  (system)
   Genes: pfkB
Subsystem: fructose degradation

1. L-glutamate:NADP+ oxidoreductase (transaminating);glutamate synthase, EC 1.4.1.13
   2-oxoglutarate + L-glutamine + NADPH + H+ → 2 L-glutamate + NADP+  (system)
   Genes: gltB
Subsystem: L-glutamate biosynthesis I

1. L-glutamate:NADP+ oxidoreductase (transaminating);glutamate synthase, EC 1.4.1.13
   2-oxoglutarate + L-glutamine + NADPH + H+ → 2 L-glutamate + NADP+  (system)
   Genes: gltB
Subsystem: L-glutamine degradation II

1. ATP synthase;H+-translocating V-ATPase;ATP hydrolase, EC 7.1.2.2
   ATP + H2O ⇌ ADP + H+ + phosphate  (system)
   Genes: FOC63_RS08250 or atpA or WP_077496601.1
Subsystem: ATP biosynthesis

1. (R,S)-butanediol dehydrogenase [(R)-acetoin-forming];[(R)-acetoin forming]-meso-2,3-butanediol dehydrogenase
   (R,S)-2,3-butanediol + NAD+ ⇌ (R)-acetoin + NADH + H+  (system)
   Genes: WP_077496355.1
Subsystem: meso-butanediol biosynthesis I

1. beta-tabtoxin peptidase
   beta-tabtoxin + H2O → tabtoxinine-beta-lactam + L-threonine  (system)
   Genes: WP_077497803.1
   Evidence: PMID 22994681
Subsystem: tabtoxinine-beta-lactam biosynthesis

1. succinate semialdehyde reductase (NADPH)
   NADPH + H+ + succinate semialdehyde → 4-hydroxybutanoate + NADP+  (system)
   Genes: WP_012962472.1
   Evidence: PMID 16460003
Subsystem: L-glutamate degradation IV

1. succinate semialdehyde reductase (NADPH)
   NADPH + H+ + succinate semialdehyde → 4-hydroxybutanoate + NADP+  (system)
   Genes: WP_012962472.1
   Evidence: PMID 16460003
Subsystem: crotonyl-CoA/ethylmalonyl-CoA/hydroxybutyryl-CoA cycle (engineered)

1. teichuronic acid transporter
   →
   Genes: WP_009854070.1
2. UDP-N-acetylglucosamine C4-epimerase;UDP-N-acetylgalactosamine 4-epimerase;UDP-N-acetylglucosamine 4-epimerase;UDP-N-acetylglucosamine 4'-epimerase;UDP-N-acetyl-glucosamine 4-epimerase, EC 5.1.3.7
   UDP-N-acetyl-alpha-D-glucosamine ⇌ UDP-N-acetyl-alpha-D-galactosamine  (system)
   Genes: WP_012961719.1
Subsystem: teichuronic acid biosynthesis (B. subtilis 168)

1. NADPH-dependent methylglyoxal reductase;methylglyoxal reductase (NADPH-dependent), EC 1.1.1.283
   methylglyoxal + NADPH + H+ → (S)-lactaldehyde + NADP+  (system)
   Genes: FOC63_RS08850 or FOC63_RS10690 or FOC63_RS10855 or WP_077496530.1 or WP_077496536.1 or WP_077496551.1 or WP_077497822.1
Subsystem: methylglyoxal degradation IV

1. NADPH-dependent methylglyoxal reductase;methylglyoxal reductase (NADPH-dependent), EC 1.1.1.283
   methylglyoxal + NADPH + H+ → (S)-lactaldehyde + NADP+  (system)
   Genes: FOC63_RS08850 or FOC63_RS10690 or FOC63_RS10855 or WP_077496530.1 or WP_077496536.1 or WP_077496551.1 or WP_077497822.1
Subsystem: methylglyoxal degradation V

1. carbonyl sulfide hydrolase, EC 3.13.1.7
   carbonyl sulfide + H2O → CO2 + hydrogen sulfide  (system)
   Genes: WP_099046294.1
Subsystem: carbon disulfide oxidation II (aerobic)

1. carbonyl sulfide hydrolase, EC 3.13.1.7
   carbonyl sulfide + H2O → CO2 + hydrogen sulfide  (system)
   Genes: WP_099046294.1
Subsystem: carbon disulfide oxidation III (metazoa)

1. carbonyl sulfide hydrolase, EC 3.13.1.7
   carbonyl sulfide + H2O → CO2 + hydrogen sulfide  (system)
   Genes: WP_099046294.1
Subsystem: thiocyanate degradation II

1. all-trans-retinol dehydrogenase (NADP);NADP-retinol dehydrogenase, EC 1.1.1.300
   all-trans-retinol + NADP+ ⇌ NADPH + H+ + all-trans-retinal  (system)
   Genes: WP_077497188.1
Subsystem: retinol biosynthesis

1. all-trans-retinol dehydrogenase (NADP);NADP-retinol dehydrogenase, EC 1.1.1.300
   all-trans-retinol + NADP+ ⇌ NADPH + H+ + all-trans-retinal  (system)
   Genes: WP_077497188.1
Subsystem: the visual cycle I (vertebrates)

1. 12-hydroxyjasmonoyl-L-isoleucine hydrolase, EC 3.5.1.127
   (+)-7-epi-12-hydroxyjasmonoyl-L-isoleucine + H2O → cis-tuberonic acid + L-isoleucine  (system)
   Genes: WP_077497578.1
Subsystem: jasmonoyl-L-isoleucine inactivation

1. 2-keto-3-methyl-valerate dehydrogenase;3-methyl-2-oxopentanoate dehydrogenase, EC 1.2.1.25
   (S)-3-methyl-2-oxopentanoate + CoA + NAD+ ⇌ 2-methylbutanoyl-CoA + CO2 + NADH  (system)
   Genes: WP_077496656.1
Subsystem: L-isoleucine degradation I

1. L-ribulose-5-phosphate 4-epimerase, EC 5.1.3.4
   L-ribulose 5-phosphate ⇌ D-xylulose 5-phosphate  (system)
   Genes: WP_039694739.1
Subsystem: L-arabinose degradation I

1. riboflavin kinase, EC 2.7.1.26
   ATP + riboflavin → ADP + FMN + H+  (system)
   Genes: WP_077496904.1
Subsystem: 5,6-dimethylbenzimidazole biosynthesis I (aerobic)

1. riboflavin kinase, EC 2.7.1.26
   ATP + riboflavin → ADP + FMN + H+  (system)
   Genes: WP_077496904.1
Subsystem: roseoflavin biosynthesis

1. pyridoxal 5'-phosphate synthase, EC 4.3.3.6
   aldehydo-D-ribose 5-phosphate + D-glyceraldehyde 3-phosphate + L-glutamine → L-glutamate + H+ + pyridoxal 5'-phosphate + phosphate + 3 H2O  (system)
   Genes: WP_077496942.1
Subsystem: pyridoxal 5'-phosphate biosynthesis II

1. xanthosine phosphorylase;purine nucleoside phosphorylase, EC 2.4.2.1
   phosphate + xanthosine → alpha-D-ribose-1-phosphate + xanthine  (system)
   Genes: WP_012961868.1
   Evidence: PMID 11337031, 12180982
Subsystem: xanthine and xanthosine salvage

1. uracil phosphoribosyltransferase, EC 2.4.2.9
   5-phospho-alpha-D-ribose 1-diphosphate + uracil → diphosphate + UMP  (system)
   Genes: upp
Subsystem: pyrimidine nucleobases salvage I

1. undecaprenyl pyrophosphate phosphatase, EC 3.6.1.27
   di-trans,octa-cis-undecaprenyl diphosphate + H2O → di-trans,octa-cis-undecaprenyl phosphate + H+ + phosphate  (system)
   Genes: FOC63_RS05545
Subsystem: di-trans,poly-cis-undecaprenyl phosphate biosynthesis

1. UDP-glucose 4-epimerase;UDP-galactose 4-epimerase;UDP-D-glucose/UDP-D-galactose 4-epimerase;UDP-glucose-4-epimerase, EC 5.1.3.2
   UDP-alpha-D-glucose ⇌ UDP-alpha-D-galactose  (system)
   Genes: galE or WP_012961719.1
Subsystem: UDP-alpha-D-galactose biosynthesis

1. UDP-glucose 4-epimerase;UDP-galactose 4-epimerase;UDP-D-glucose/UDP-D-galactose 4-epimerase;UDP-glucose-4-epimerase, EC 5.1.3.2
   UDP-alpha-D-glucose ⇌ UDP-alpha-D-galactose  (system)
   Genes: galE or WP_012961719.1
Subsystem: colanic acid building blocks biosynthesis

1. UDP-glucose 4-epimerase;UDP-galactose 4-epimerase;UDP-D-glucose/UDP-D-galactose 4-epimerase;UDP-glucose-4-epimerase, EC 5.1.3.2
   UDP-alpha-D-glucose ⇌ UDP-alpha-D-galactose  (system)
   Genes: galE or WP_012961719.1
Subsystem: mycolyl-arabinogalactan-peptidoglycan complex biosynthesis

1. UDP-glucose 4-epimerase;UDP-galactose 4-epimerase;UDP-D-glucose/UDP-D-galactose 4-epimerase;UDP-glucose-4-epimerase, EC 5.1.3.2
   UDP-alpha-D-glucose ⇌ UDP-alpha-D-galactose  (system)
   Genes: galE or WP_012961719.1
Subsystem: superpathway of UDP-glucose-derived O-antigen building blocks biosynthesis

1. UDP-N-acetylglucosamine C4-epimerase;UDP-N-acetylgalactosamine 4-epimerase;UDP-N-acetylglucosamine 4-epimerase;UDP-N-acetylglucosamine 4'-epimerase;UDP-N-acetyl-glucosamine 4-epimerase, EC 5.1.3.7
   UDP-N-acetyl-alpha-D-glucosamine ⇌ UDP-N-acetyl-alpha-D-galactosamine  (system)
   Genes: WP_012961719.1
Subsystem: UDP-N-acetyl-D-galactosamine biosynthesis I

1. methionine-oxo-acid transaminase;methionine-glutamine aminotransferase;methionine transaminase, EC 2.6.1.88
   2-Oxo-carboxylates + L-methionine → Amino-Acids-20 + 4-(methylsulfanyl)-2-oxobutanoate  (system)
   Genes: WP_077496518.1
Subsystem: dimethylsulfoniopropanoate biosynthesis III (algae)

1. methionine-oxo-acid transaminase;methionine-glutamine aminotransferase;methionine transaminase, EC 2.6.1.88
   2-Oxo-carboxylates + L-methionine → Amino-Acids-20 + 4-(methylsulfanyl)-2-oxobutanoate  (system)
   Genes: WP_077496518.1
2. superoxide dismutase, EC 1.15.1.1
   2 H+ + 2 superoxide → hydrogen peroxide + oxygen  (system)
   Genes: WP_061458979.1
Subsystem: ethylene biosynthesis III (microbes)

1. (R)-2-methylmalate hydro-lyase (2-methylmaleate-forming), EC 4.2.1.35
   (R)-citramalate ⇌ citraconate + H2O  (system)
   Genes: WP_012961743.1
Subsystem: 2,5-xylenol and 3,5-xylenol degradation

1. pyruvate formate-lyase;pyruvate formate lyase, EC 2.3.1.54
   acetyl-CoA + formate ⇌ CoA + pyruvate  (system)
   Genes: WP_077497688.1
Subsystem: reductive monocarboxylic acid cycle

1. triose phosphate isomerase;D-glyceraldehyde-3-phosphate aldose-ketose-isomerase;triosephosphate isomerase;triose-phosphate isomerase, EC 5.3.1.1
   D-glyceraldehyde 3-phosphate ⇌ glycerone phosphate  (system)
   Genes: tpiA
Subsystem: sucrose degradation V (sucrose alpha-glucosidase)

1. pyruvate carboxylase, EC 6.4.1.1
   ATP + hydrogencarbonate + pyruvate → ADP + oxaloacetate + H+ + phosphate  (system)
   Genes: WP_061459038.1
2. phosphoenolpyruvate carboxylase, EC 4.1.1.31
   hydrogencarbonate + phosphoenolpyruvate → oxaloacetate + phosphate  (system)
   Genes: WP_013643289.1
Subsystem: Methanobacterium thermoautotrophicum biosynthetic metabolism

1. pyruvate carboxylase, EC 6.4.1.1
   ATP + hydrogencarbonate + pyruvate → ADP + oxaloacetate + H+ + phosphate  (system)
   Genes: WP_061459038.1
Subsystem: incomplete reductive TCA cycle

1. pyrroline-5-carboxylate reductase;PCA reductase, EC 1.5.1.2
   (S)-1-pyrroline-5-carboxylate + NADH-P-OR-NOP + 2 H+ → NAD(P)+ + L-proline  (system)
   Genes: WP_077495933.1
Subsystem: L-arginine degradation VI (arginase 2 pathway)

1. pyrroline-5-carboxylate reductase;PCA reductase, EC 1.5.1.2
   (S)-1-pyrroline-5-carboxylate + NADH-P-OR-NOP + 2 H+ → NAD(P)+ + L-proline  (system)
   Genes: WP_077495933.1
Subsystem: L-ornithine degradation II (Stickland reaction)

1. pyrroline-5-carboxylate reductase;PCA reductase, EC 1.5.1.2
   (S)-1-pyrroline-5-carboxylate + NADH-P-OR-NOP + 2 H+ → NAD(P)+ + L-proline  (system)
   Genes: WP_077495933.1
2. L-ornithine carbamoyltransferase;ornithine carbamoyltransferase, catabolic, EC 2.1.3.3
   carbamoyl phosphate + L-ornithine ⇌ L-citrulline + H+ + phosphate  (system)
   Genes: WP_077496460.1
Subsystem: L-proline biosynthesis II (from arginine)

1. 4-amino-2-methyl-5-phosphomethylpyrimidine kinase;HMP-P kinase;4-amino-2-methyl-5-hydroxymethylpyrimidine phosphate kinase;hydroxymethylpyrimidine phosphate (HMP-P) kinase, EC 2.7.4.7
   4-amino-2-methyl-5-(phosphooxymethyl)pyrimidine + ATP → ADP + 4-amino-2-methyl-5-(diphosphooxymethyl)pyrimidine  (system)
   Genes: WP_077496180.1 or WP_077496930.1
Subsystem: 4-amino-2-methyl-5-diphosphomethylpyrimidine biosynthesis

1. 4-amino-2-methyl-5-phosphomethylpyrimidine kinase;HMP-P kinase;4-amino-2-methyl-5-hydroxymethylpyrimidine phosphate kinase;hydroxymethylpyrimidine phosphate (HMP-P) kinase, EC 2.7.4.7
   4-amino-2-methyl-5-(phosphooxymethyl)pyrimidine + ATP → ADP + 4-amino-2-methyl-5-(diphosphooxymethyl)pyrimidine  (system)
   Genes: WP_077496180.1 or WP_077496930.1
2. amidophosphoribosyltransferase;phosphoribosylpyrophosphate amidotransferase, EC 2.4.2.14
   5-phospho-beta-D-ribosylamine + L-glutamate + diphosphate ⇌ L-glutamine + 5-phospho-alpha-D-ribose 1-diphosphate + H2O  (system)
   Genes: purF
Subsystem: 4-amino-2-methyl-5-diphosphomethylpyrimidine biosynthesis (yeast)

1. HMP kinase;4-amino-2-methyl-5-hydroxymethylpyrimidine kinase;hydroxymethylpyrimidine (HMP) kinase, EC 2.7.1.49
   ATP + 4-amino-2-methyl-5-pyrimidinemethanol → ADP + 4-amino-2-methyl-5-(phosphooxymethyl)pyrimidine + H+  (system)
   Genes: WP_077496180.1 or WP_077496930.1
2. 4-amino-2-methyl-5-phosphomethylpyrimidine kinase;HMP-P kinase;4-amino-2-methyl-5-hydroxymethylpyrimidine phosphate kinase;hydroxymethylpyrimidine phosphate (HMP-P) kinase, EC 2.7.4.7
   4-amino-2-methyl-5-(phosphooxymethyl)pyrimidine + ATP → ADP + 4-amino-2-methyl-5-(diphosphooxymethyl)pyrimidine  (system)
   Genes: WP_077496180.1 or WP_077496930.1
Subsystem: hydroxymethylpyrimidine salvage

1. phosphoserine transaminase;phosphoserine aminotransferase;3-phosphoserine aminotransferase, EC 2.6.1.52
   2-oxoglutarate + 3-phospho-L-serine ⇌ 3-phosphooxypyruvate + L-glutamate  (system)
   Genes: WP_003065993.1
2. D-3-phosphoglycerate dehydrogenase, EC 1.1.1.95
   3-phospho-D-glycerate + NAD+ ⇌ 3-phosphooxypyruvate + NADH + H+  (system)
   Genes: WP_074581466.1
Subsystem: L-cysteine biosynthesis IX (Trichomonas vaginalis)

1. ribose-phosphate pyrophosphokinase;ribose-phosphate diphosphokinase, EC 2.7.6.1
   ATP + ribose-5-phosphate ⇌ AMP + H+ + 5-phospho-alpha-D-ribose 1-diphosphate  (system)
   Genes: FOC63_RS04175 or FOC63_RS09345
Subsystem: PRPP biosynthesis

1. threonine synthase, EC 4.2.3.1
   O-phospho-L-homoserine + H2O → phosphate + L-threonine  (system)
   Genes: WP_077495907.1
Subsystem: L-threonine biosynthesis

1. threonine dehydrogenase;L-threonine dehydrogenase, EC 1.1.1.103
   NAD+ + L-threonine → L-2-amino-3-oxobutanoate + NADH + H+  (system)
   Genes: WP_074657748.1
Subsystem: L-threonine degradation II

1. threonine dehydrogenase;L-threonine dehydrogenase, EC 1.1.1.103
   NAD+ + L-threonine → L-2-amino-3-oxobutanoate + NADH + H+  (system)
   Genes: WP_074657748.1
Subsystem: L-threonine degradation III (to methylglyoxal)

1. threonine dehydrogenase;L-threonine dehydrogenase, EC 1.1.1.103
   NAD+ + L-threonine → L-2-amino-3-oxobutanoate + NADH + H+  (system)
   Genes: WP_074657748.1
Subsystem: aminopropanol phosphate biosynthesis II

1. L-threonine ammonia-lyase;threonine deaminase;threonine dehydratase;L-threonine deaminase, EC 4.3.1.19
   L-threonine → 2-oxobutanoate + ammonium  (system)
   Genes: WP_077496192.1
Subsystem: L-threonine degradation V

1. hydroxyethylthiazole kinase, EC 2.7.1.50
   ATP + 5-(2-hydroxyethyl)-4-methylthiazole → ADP + H+ + 4-methyl-5-(2-phosphooxyethyl)thiazole  (system)
   Genes: WP_077496928.1
2. TMP diphosphorylase;thiamine-phosphate diphosphorylase;thiamine monophosphate pyrophosphorylase;thiamine phosphate synthase, EC 2.5.1.3
   4-amino-2-methyl-5-(diphosphooxymethyl)pyrimidine + H+ + 4-methyl-5-(2-phosphooxyethyl)thiazole → diphosphate + thiamine phosphate  (system)
   Genes: WP_039695258.1 or WP_077496180.1
Subsystem: thiamine salvage II

1. prolyl 3-hydroxylase, EC 1.14.11.7
   2-oxoglutarate + oxygen + Procollagen L-proline → CO2 + Procollagen trans-3-hydroxy-L-proline + succinate  (system)
   Genes: WP_077496363.1
Subsystem: procollagen hydroxylation and glycosylation

1. TMP diphosphorylase;thiamine-phosphate diphosphorylase;thiamine monophosphate pyrophosphorylase;thiamine phosphate synthase, EC 2.5.1.3
   4-amino-2-methyl-5-(diphosphooxymethyl)pyrimidine + H+ + 4-methyl-5-(2-phosphooxyethyl)thiazole → diphosphate + thiamine phosphate  (system)
   Genes: WP_039695258.1 or WP_077496180.1
Subsystem: thiamine diphosphate biosynthesis IV (eukaryotes)

1. prephenate dehydratase, EC 4.2.1.51
   prephenate + H+ ⇌ CO2 + 3-phenyl-2-oxopropanoate + H2O  (system)
   Genes: WP_077497288.1
Subsystem: L-phenylalanine biosynthesis III (cytosolic, plants)

1. 6-phosphotagatose kinase;D-tagatose-6-phosphate kinase, EC 2.7.1.144
   ATP + D-tagatofuranose 6-phosphate → ADP + H+ + D-tagatofuranose 1,6-bisphosphate  (system)
   Genes: WP_077495994.1
2. tagatose-1,6-bisphosphate aldolase;D-tagatose-1,6-bisphosphate aldolase;D-tagatose-1,6-diphosphate aldolase, EC 4.1.2.40
   D-tagatofuranose 1,6-bisphosphate → glycerone phosphate + D-glyceraldehyde 3-phosphate  (system)
   Genes: WP_077495996.1
Subsystem: D-galactosamine and N-acetyl-D-galactosamine degradation

1. 6-phosphotagatose kinase;D-tagatose-6-phosphate kinase, EC 2.7.1.144
   ATP + D-tagatofuranose 6-phosphate → ADP + H+ + D-tagatofuranose 1,6-bisphosphate  (system)
   Genes: WP_077495994.1
2. tagatose-1,6-bisphosphate aldolase;D-tagatose-1,6-bisphosphate aldolase;D-tagatose-1,6-diphosphate aldolase, EC 4.1.2.40
   D-tagatofuranose 1,6-bisphosphate → glycerone phosphate + D-glyceraldehyde 3-phosphate  (system)
   Genes: WP_077495996.1
Subsystem: N-acetyl-D-galactosamine degradation

1. 6-phosphotagatose kinase;D-tagatose-6-phosphate kinase, EC 2.7.1.144
   ATP + D-tagatofuranose 6-phosphate → ADP + H+ + D-tagatofuranose 1,6-bisphosphate  (system)
   Genes: WP_077495994.1
2. tagatose-1,6-bisphosphate aldolase;D-tagatose-1,6-bisphosphate aldolase;D-tagatose-1,6-diphosphate aldolase, EC 4.1.2.40
   D-tagatofuranose 1,6-bisphosphate → glycerone phosphate + D-glyceraldehyde 3-phosphate  (system)
   Genes: WP_077495996.1
Subsystem: galactitol degradation

1. superoxide dismutase, EC 1.15.1.1
   2 H+ + 2 superoxide → hydrogen peroxide + oxygen  (system)
   Genes: WP_061458979.1
Subsystem: reactive oxygen species degradation

1. superoxide dismutase, EC 1.15.1.1
   2 H+ + 2 superoxide → hydrogen peroxide + oxygen  (system)
   Genes: WP_061458979.1
Subsystem: superoxide radicals degradation

1. phosphoglucomutase;alpha-phosphoglucomutase, EC 5.4.2.2
   alpha-D-glucopyranose 1-phosphate ⇌ D-glucose-6-phosphate  (system)
   Genes: WP_077496883.1
2. phosphohexose isomerase;phosphoglucose isomerase;glucose-6-phosphate isomerase;Glucose-6-phosphate isomerase;glucose 6-phosphate isomerase, EC 5.3.1.9
   D-glucose-6-phosphate ⇌ beta-D-fructofuranose 6-phosphate  (system)
   Genes: FOC63_RS03175
Subsystem: chitin biosynthesis

1. phosphoglucomutase;alpha-phosphoglucomutase, EC 5.4.2.2
   alpha-D-glucopyranose 1-phosphate ⇌ D-glucose-6-phosphate  (system)
   Genes: WP_077496883.1
Subsystem: glycogen biosynthesis III (from alpha-maltose 1-phosphate)

1. phosphoglucomutase;alpha-phosphoglucomutase, EC 5.4.2.2
   alpha-D-glucopyranose 1-phosphate ⇌ D-glucose-6-phosphate  (system)
   Genes: WP_077496883.1
Subsystem: glycogen degradation II

1. phosphoglucomutase;alpha-phosphoglucomutase, EC 5.4.2.2
   alpha-D-glucopyranose 1-phosphate ⇌ D-glucose-6-phosphate  (system)
   Genes: WP_077496883.1
Subsystem: starch degradation III

1. phosphoglucomutase;alpha-phosphoglucomutase, EC 5.4.2.2
   alpha-D-glucopyranose 1-phosphate ⇌ D-glucose-6-phosphate  (system)
   Genes: WP_077496883.1
Subsystem: starch degradation V

1. phosphoglucomutase;alpha-phosphoglucomutase, EC 5.4.2.2
   alpha-D-glucopyranose 1-phosphate ⇌ D-glucose-6-phosphate  (system)
   Genes: WP_077496883.1
Subsystem: streptomycin biosynthesis

1. NADP+-dependent succinate-semialdehyde dehydrogenase;succinate semialdehyde dehydrogenase;succinate-semialdehyde dehydrogenase (NADP+), EC 1.2.1.79
   NADP+ + succinate semialdehyde + H2O → NADPH + 2 H+ + succinate  (system)
   Genes: FOC63_RS08920
Subsystem: 4-aminobutanoate degradation II

1. NADP+-dependent succinate-semialdehyde dehydrogenase;succinate semialdehyde dehydrogenase;succinate-semialdehyde dehydrogenase (NADP+), EC 1.2.1.79
   NADP+ + succinate semialdehyde + H2O → NADPH + 2 H+ + succinate  (system)
   Genes: FOC63_RS08920
Subsystem: 4-hydroxyphenylacetate degradation

1. NADP+-dependent succinate-semialdehyde dehydrogenase;succinate semialdehyde dehydrogenase;succinate-semialdehyde dehydrogenase (NADP+), EC 1.2.1.79
   NADP+ + succinate semialdehyde + H2O → NADPH + 2 H+ + succinate  (system)
   Genes: FOC63_RS08920
Subsystem: nicotine degradation II (pyrrolidine pathway)

1. succinylornithine transaminase, EC 2.6.1.81
   2-oxoglutarate + N2-succinyl-L-ornithine ⇌ N2-succinyl-L-glutamate 5-semialdehyde + L-glutamate  (system)
   Genes: WP_077496524.1
Subsystem: L-arginine degradation II (AST pathway)

1. CDP-diacylglycerol glycerol-3-phosphate 3-phosphatidyltransferase;phosphatidylglycerophosphate synthase;CDP-diacylglycerol--glycerol-3-phosphate 3-phosphatidyltransferase;phosphatidylglycerolphosphate synthase, EC 2.7.8.5
   CDP-DAG + sn-glycerol 3-phosphate → CMP + 1-(3-sn-phosphatidyl)-sn-glycerol 3-phosphate + H+  (system)
   Genes: pgsA
Subsystem: cardiolipin biosynthesis II

1. CDP-diacylglycerol glycerol-3-phosphate 3-phosphatidyltransferase;phosphatidylglycerophosphate synthase;CDP-diacylglycerol--glycerol-3-phosphate 3-phosphatidyltransferase;phosphatidylglycerolphosphate synthase, EC 2.7.8.5
   CDP-DAG + sn-glycerol 3-phosphate → CMP + 1-(3-sn-phosphatidyl)-sn-glycerol 3-phosphate + H+  (system)
   Genes: pgsA
Subsystem: cardiolipin biosynthesis III

1. CDP-diacylglycerol glycerol-3-phosphate 3-phosphatidyltransferase;phosphatidylglycerophosphate synthase;CDP-diacylglycerol--glycerol-3-phosphate 3-phosphatidyltransferase;phosphatidylglycerolphosphate synthase, EC 2.7.8.5
   CDP-DAG + sn-glycerol 3-phosphate → CMP + 1-(3-sn-phosphatidyl)-sn-glycerol 3-phosphate + H+  (system)
   Genes: pgsA
Subsystem: phosphatidylglycerol biosynthesis I (plastidic)

1. CDP-diacylglycerol glycerol-3-phosphate 3-phosphatidyltransferase;phosphatidylglycerophosphate synthase;CDP-diacylglycerol--glycerol-3-phosphate 3-phosphatidyltransferase;phosphatidylglycerolphosphate synthase, EC 2.7.8.5
   CDP-DAG + sn-glycerol 3-phosphate → CMP + 1-(3-sn-phosphatidyl)-sn-glycerol 3-phosphate + H+  (system)
   Genes: pgsA
Subsystem: phosphatidylglycerol biosynthesis II (non-plastidic)

1. phosphate acetyltransferase;phosphotransacetylase, EC 2.3.1.8
   acetyl-CoA + phosphate ⇌ acetyl phosphate + CoA  (system)
   Genes: pta
Subsystem: sulfoacetaldehyde degradation I

1. phosphate acetyltransferase;phosphotransacetylase, EC 2.3.1.8
   acetyl-CoA + phosphate ⇌ acetyl phosphate + CoA  (system)
   Genes: pta
Subsystem: sulfolactate degradation II

1. phosphohexose isomerase;phosphoglucose isomerase;glucose-6-phosphate isomerase;Glucose-6-phosphate isomerase;glucose 6-phosphate isomerase, EC 5.3.1.9
   D-glucose-6-phosphate ⇌ beta-D-fructofuranose 6-phosphate  (system)
   Genes: FOC63_RS03175
Subsystem: 1,5-anhydrofructose degradation

1. phosphohexose isomerase;phosphoglucose isomerase;glucose-6-phosphate isomerase;Glucose-6-phosphate isomerase;glucose 6-phosphate isomerase, EC 5.3.1.9
   D-glucose-6-phosphate ⇌ beta-D-fructofuranose 6-phosphate  (system)
   Genes: FOC63_RS03175
Subsystem: D-sorbitol biosynthesis I

1. phosphohexose isomerase;phosphoglucose isomerase;glucose-6-phosphate isomerase;Glucose-6-phosphate isomerase;glucose 6-phosphate isomerase, EC 5.3.1.9
   D-glucose-6-phosphate ⇌ beta-D-fructofuranose 6-phosphate  (system)
   Genes: FOC63_RS03175
Subsystem: GDP-mannose biosynthesis

1. phosphohexose isomerase;phosphoglucose isomerase;glucose-6-phosphate isomerase;Glucose-6-phosphate isomerase;glucose 6-phosphate isomerase, EC 5.3.1.9
   D-glucose-6-phosphate ⇌ beta-D-fructofuranose 6-phosphate  (system)
   Genes: FOC63_RS03175
Subsystem: formaldehyde oxidation I

1. phosphohexose isomerase;phosphoglucose isomerase;glucose-6-phosphate isomerase;Glucose-6-phosphate isomerase;glucose 6-phosphate isomerase, EC 5.3.1.9
   D-glucose-6-phosphate ⇌ beta-D-fructofuranose 6-phosphate  (system)
   Genes: FOC63_RS03175
Subsystem: sucrose biosynthesis III

1. phosphoenolpyruvate carboxylase, EC 4.1.1.31
   hydrogencarbonate + phosphoenolpyruvate → oxaloacetate + phosphate  (system)
   Genes: WP_013643289.1
Subsystem: C4 photosynthetic carbon assimilation cycle, NADP-ME type

1. phosphoenolpyruvate carboxylase, EC 4.1.1.31
   hydrogencarbonate + phosphoenolpyruvate → oxaloacetate + phosphate  (system)
   Genes: WP_013643289.1
Subsystem: CO2 fixation into oxaloacetate (anaplerotic)

1. pantothenate kinase, EC 2.7.1.33
   ATP + (R)-pantothenate → (R)-4'-phosphopantothenate + ADP + H+  (system)
   Genes: coaA
Subsystem: phosphopantothenate biosynthesis II

1. pantothenate kinase, EC 2.7.1.33
   ATP + (R)-pantothenate → (R)-4'-phosphopantothenate + ADP + H+  (system)
   Genes: coaA
Subsystem: superpathway of coenzyme A biosynthesis III (mammals)

1. phosphopantothenoylcysteine decarboxylase;4'-phosphopantothenoylcysteine decarboxylase, EC 4.1.1.36
   H+ + (R)-4'-phosphopantothenoyl-L-cysteine → CO2 + 4'-phosphopantetheine  (system)
   Genes: WP_077496881.1
2. 4'-phosphopantetheine adenylyltransferase;pantetheine-phosphate adenylyltransferase;4'-phosphopantotheine adenylyltransferase, EC 2.7.7.3
   ATP + 4'-phosphopantetheine + H+ → 3'-dephospho-CoA + diphosphate  (system)
   Genes: WP_077496397.1
Subsystem: coenzyme A biosynthesis II (eukaryotic)

1. 4-amino-4-deoxychorismate synthase;aminodeoxychorismate synthase, EC 2.6.1.85
   chorismate + L-glutamine ⇌ 4-amino-4-deoxychorismate + L-glutamate  (system)
   Genes: WP_077496978.1
Subsystem: 4-aminobenzoate biosynthesis

1. oxalate decarboxylase, EC 4.1.1.2
   oxalate + H+ → CO2 + formate  (system)
   Genes: WP_077496136.1
Subsystem: oxalate degradation V

1. oxalate--CoA ligase, EC 6.2.1.8
   ATP + CoA + oxalate → AMP + oxalyl-CoA + diphosphate  (system)
   Genes: WP_077497633.1
Subsystem: oxalate degradation VI

1. serine acetyltransferase;serine O-acetyltransferase, EC 2.3.1.30
   acetyl-CoA + L-serine → O-acetyl-L-serine + CoA  (system)
   Genes: WP_077496026.1
Subsystem: D-cycloserine biosynthesis

1. serine acetyltransferase;serine O-acetyltransferase, EC 2.3.1.30
   acetyl-CoA + L-serine → O-acetyl-L-serine + CoA  (system)
   Genes: WP_077496026.1
Subsystem: L-cysteine biosynthesis VII (from S-sulfo-L-cysteine)

1. serine acetyltransferase;serine O-acetyltransferase, EC 2.3.1.30
   acetyl-CoA + L-serine → O-acetyl-L-serine + CoA  (system)
   Genes: WP_077496026.1
Subsystem: seleno-amino acid biosynthesis (plants)

1. L-ornithine carbamoyltransferase;ornithine carbamoyltransferase, catabolic, EC 2.1.3.3
   carbamoyl phosphate + L-ornithine ⇌ L-citrulline + H+ + phosphate  (system)
   Genes: WP_077496460.1
Subsystem: L-citrulline degradation

1. cystathionine gamma-synthase;cystathionine gamma-lyase;O-succinylhomoserine(thiol)-lyase, EC 2.5.1.48
   L-cysteine + O-succinyl-L-homoserine ⇌ L-cystathionine + H+ + succinate  (system)
   Genes: FOC63_RS01440
Subsystem: homocysteine and cysteine interconversion

1. methionine adenosyltransferase;S-adenosylmethionine synthetase;S-adenosylmethionine synthase, EC 2.5.1.6
   ATP + L-methionine + H2O → diphosphate + phosphate + S-Adenosyl-L-methionine  (system)
   Genes: metK
Subsystem: 2'-deoxymugineic acid phytosiderophore biosynthesis

1. methionine adenosyltransferase;S-adenosylmethionine synthetase;S-adenosylmethionine synthase, EC 2.5.1.6
   ATP + L-methionine + H2O → diphosphate + phosphate + S-Adenosyl-L-methionine  (system)
   Genes: metK
Subsystem: L-methionine degradation I (to L-homocysteine)

1. methionine adenosyltransferase;S-adenosylmethionine synthetase;S-adenosylmethionine synthase, EC 2.5.1.6
   ATP + L-methionine + H2O → diphosphate + phosphate + S-Adenosyl-L-methionine  (system)
   Genes: metK
Subsystem: S-adenosyl-L-methionine biosynthesis

1. methionine adenosyltransferase;S-adenosylmethionine synthetase;S-adenosylmethionine synthase, EC 2.5.1.6
   ATP + L-methionine + H2O → diphosphate + phosphate + S-Adenosyl-L-methionine  (system)
   Genes: metK
Subsystem: S-adenosyl-L-methionine cycle II

1. methionine adenosyltransferase;S-adenosylmethionine synthetase;S-adenosylmethionine synthase, EC 2.5.1.6
   ATP + L-methionine + H2O → diphosphate + phosphate + S-Adenosyl-L-methionine  (system)
   Genes: metK
Subsystem: ethylene biosynthesis I (plants)

1. 2-oxo-6-methylthiohexanoate aminotransferase
   Amino-Acids-20 + 6-(methylsulfanyl)-2-oxohexanoate ⇌ 2-Oxo-carboxylates + L-dihomomethionine  (system)
   Genes: FOC63_RS09155
Subsystem: aliphatic glucosinolate biosynthesis, side chain elongation cycle

1. (S)-malate decarboxylase, EC 4.1.1.101
   (S)-malate + H+ → CO2 + (S)-lactate  (system)
   Genes: FOC63_RS02905
Subsystem: L-malate degradation I

1. nicotinate mononucleotide adenylyltransferase;nicotinate-mononucleotide adenylyltransferase;nicotinamide mononucleotide adenylyltransferase;nicotinate nucleotide adenylyltransferase, EC 2.7.7.18
   ATP + beta-nicotinate D-ribonucleotide + H+ → nicotinate adenine dinucleotide + diphosphate  (system)
   Genes: FOC63_RS02000
2. glutamine-dependent NAD(+) synthetase;glutamine-dependent NAD synthase;NAD synthetase (glutamine dependent);NAD+ synthetase, glutamine dependent, EC 6.3.5.1
   ATP + nicotinate adenine dinucleotide + L-glutamine + H2O → AMP + L-glutamate + NAD+ + diphosphate + H+  (system)
   Genes: WP_077496347.1
Subsystem: NAD salvage pathway I (PNC VI cycle)

1. nicotinate mononucleotide adenylyltransferase;nicotinate-mononucleotide adenylyltransferase;nicotinamide mononucleotide adenylyltransferase;nicotinate nucleotide adenylyltransferase, EC 2.7.7.18
   ATP + beta-nicotinate D-ribonucleotide + H+ → nicotinate adenine dinucleotide + diphosphate  (system)
   Genes: FOC63_RS02000
2. glutamine-dependent NAD(+) synthetase;glutamine-dependent NAD synthase;NAD synthetase (glutamine dependent);NAD+ synthetase, glutamine dependent, EC 6.3.5.1
   ATP + nicotinate adenine dinucleotide + L-glutamine + H2O → AMP + L-glutamate + NAD+ + diphosphate + H+  (system)
   Genes: WP_077496347.1
Subsystem: NAD salvage pathway II (PNC IV cycle)

1. nicotinate mononucleotide adenylyltransferase;nicotinate-mononucleotide adenylyltransferase;nicotinamide mononucleotide adenylyltransferase;nicotinate nucleotide adenylyltransferase, EC 2.7.7.18
   ATP + beta-nicotinate D-ribonucleotide + H+ → nicotinate adenine dinucleotide + diphosphate  (system)
   Genes: FOC63_RS02000
2. glutamine-dependent NAD(+) synthetase;glutamine-dependent NAD synthase;NAD synthetase (glutamine dependent);NAD+ synthetase, glutamine dependent, EC 6.3.5.1
   ATP + nicotinate adenine dinucleotide + L-glutamine + H2O → AMP + L-glutamate + NAD+ + diphosphate + H+  (system)
   Genes: WP_077496347.1
Subsystem: NAD salvage pathway V (PNC V cycle)

1. nicotinate mononucleotide adenylyltransferase;nicotinate-mononucleotide adenylyltransferase;nicotinamide mononucleotide adenylyltransferase;nicotinate nucleotide adenylyltransferase, EC 2.7.7.18
   ATP + beta-nicotinate D-ribonucleotide + H+ → nicotinate adenine dinucleotide + diphosphate  (system)
   Genes: FOC63_RS02000
2. glutamine-dependent NAD(+) synthetase;glutamine-dependent NAD synthase;NAD synthetase (glutamine dependent);NAD+ synthetase, glutamine dependent, EC 6.3.5.1
   ATP + nicotinate adenine dinucleotide + L-glutamine + H2O → AMP + L-glutamate + NAD+ + diphosphate + H+  (system)
   Genes: WP_077496347.1
Subsystem: pyridine nucleotide cycling (plants)

1. homocysteine S-methyltransferase;S-methylmethionine homocysteine methyltransferase;S-methyl-L-methionine:homocysteine S-methyltransferase;S-methylmethionine:homocysteine S-methyltransferase, EC 2.1.1.10
   S-methyl-L-methionine + L-homocysteine → 2 L-methionine + H+  (system)
   Genes: mmuM
Subsystem: S-methyl-L-methionine cycle

1. 5'-methylthioadenosine nucleosidase;MTA nucleosidase, EC 3.2.2.16
   S-methyl-5'-thioadenosine + H2O → adenine + 5-(methylsulfanyl)-alpha-D-ribose  (system)
   Genes: WP_077497481.1
Subsystem: S-methyl-5'-thioadenosine degradation I

1. 5'-methylthioadenosine nucleosidase;MTA nucleosidase, EC 3.2.2.16
   S-methyl-5'-thioadenosine + H2O → adenine + 5-(methylsulfanyl)-alpha-D-ribose  (system)
   Genes: WP_077497481.1
Subsystem: S-methyl-5'-thioadenosine degradation IV

1. NADP-dependent methylene tetrahydrofolate dehydrogenase;NADP+-dependent methylenetetrahydrofolate dehydrogenase;NADP-dependent methylenetetrahydrofolate dehydrogenase;5,10-methylenetetrahydrofolate:NADP+ oxidoreductase, EC 1.5.1.5
   (-)CH2H4folate + NADP+ ⇌ 5-10-METHENYL-THF-GLU-N + NADPH  (system)
   Genes: WP_012961632.1
2. methenyl tetrahydrofolate cyclohydrolase;methenyltetrahydrofolate cyclohydrolase;5,10-methenyltetrahydrofolate 5-hydrolase (decyclizing);5,10-methenyl-tetrahydropteroyl-[gamma-Glu] 5-hydrolase (decyclizing), EC 3.5.4.9
   5-10-METHENYL-THF-GLU-N + H2O ⇌ FORMYL-THF-GLU-N + H+  (system)
   Genes: WP_012961632.1
Subsystem: formaldehyde oxidation VII (THF pathway)

1. methenyl tetrahydrofolate cyclohydrolase;methenyltetrahydrofolate cyclohydrolase;5,10-methenyltetrahydrofolate 5-hydrolase (decyclizing);5,10-methenyl-tetrahydropteroyl-[gamma-Glu] 5-hydrolase (decyclizing), EC 3.5.4.9
   5-10-METHENYL-THF-GLU-N + H2O ⇌ FORMYL-THF-GLU-N + H+  (system)
   Genes: WP_012961632.1
Subsystem: L-histidine degradation III

1. mannitol-1-phosphate 5-dehydrogenase, EC 1.1.1.17
   D-mannitol 1-phosphate + NAD+ ⇌ beta-D-fructofuranose 6-phosphate + NADH + H+  (system)
   Genes: WP_077496756.1
   Evidence: PMID 9309770
Subsystem: mannitol degradation I